One subsystem of SRR9205896.asm1 (Gibbons-Lab/2021_microbiome_course_data), a genome-scale metabolic model of an organism or community that the file does not name: 3 reactions and 4 genes.
The model file names no subsystems; reactions are grouped by the subsystem or pathway that their identifiers have in BiGG, VMH, KEGG or MetaCyc, so a group may be only a fragment of its pathway.

reaction | equation | compartment | EC | gene rule | PMID
FNRR3 | Oxidized ferredoxin + Hydrogen -> Reduced ferredoxin + 2 H+ | cytosol | - | k141_110_140 or k141_45_28 | -
NADH dehydrogenase (ubiquinone-8 & 3.5 protons) | 4.5 H+ [cytosol] + NADH [cytosol] + Ubiquinone-8 [cytosol] -> 3.5 H+ [extracellular space] + NAD+ [cytosol] + Ubiquinol-8 [cytosol] | several | 1.6.5.3 | k141_110_139 and k141_110_140 and k141_110_141 | -
Succinyl-coA reductase (NADPH) | H+ + NADPH + Succinyl-CoA <-> CoA + NADP+ + Succinic semialdehyde | cytosol | 1.2.1.76 | - | -

Genes: k141_110_140, k141_45_28, k141_110_139, k141_110_141

Subsystem: Oxidoreduction of electron transfer metabolites